One subsystem of 863372.38 (emmamglass/ProbioticsAndWomensHealth), a genome-scale metabolic model of Herbaspirillum huttiense: 4 reactions and 8 genes.
The model file names no subsystems; reactions are grouped by the subsystem or pathway that their identifiers have in BiGG, VMH, KEGG or MetaCyc, so a group may be only a fragment of its pathway.
Gene identifiers with a prefix, such as amn:RAM_36910, appear to be sequence matches in KEGG and can belong to other species.

reaction | equation | compartment | EC | gene rule | PMID
3-Hydroxy-9,10-Secoandrosta-1,3,5(10)-Triene-9,17-Dione,Fmnh2:Oxygen Oxidoreductase | 3-HSA + O2 + FMNH2 => 3,4-Dihydroxy-9,10-secoandrosta-1,3,5(10)-triene-9,17-dione + H2O + FMN | cytosol | 1.14.14.12 | amn:RAM_36910 or bgz:XH91_11075 or shl:Shal_2091 or ahm:TL08_18495 | -
5-androstene-3,17-dione delta5-delta4-isomerase | 5-Androstene-3,17-dione <=> Androstenedione | cytosol | 5.3.3.1 | dia:Dtpsy_2390 | -
Androsta-1,4-Diene-3,17-Dione,Nadh:Oxygen Oxidoreductase (9Alpha-Hydroxylating) | 1,4-Androstadiene-3,17-dione + NADH + O2 + H+ => 9alpha-Hydroxyandrosta-1,4-diene-3,17-dione + H2O + NAD | cytosol | 1.14.13.142 | rcr:NCTC10994_02095 or rin:ACS15_4390 | -
4,5:9,10-Diseco-3-Hydroxy-5,9,17-Trioxoandrosta-1(10),2-Diene-4-Oate Hydrolase ( (2Z,4Z)-2-Hydroxyhexa-2,4-Dienoate-Forming) | 3-Hydroxy-5,9,17-trioxo-4,5:9,10-disecoandrosta-1(10),2-dien-4-oate + H2O => 3-[(3aS,4S,7aS)-7a-methyl-1,5-dioxo-octahydro-1H-inden-4-yl]propanoate + (2Z,4Z)-2-hydroxyhexa-2,4-dienoate + H+ | cytosol | 3.7.1.17 | dtm:BJL86_2839 | -

Subsystem: Steroid degradation